Fructose and mannose metabolism in Staphylococcus aureus (strain ED98)
Subsystem of Path2Models BMID000000140730, a genome-scale metabolic model of Staphylococcus aureus (strain ED98). It holds 14 reactions and 15 genes.
The model assigns no subsystems; reactions are grouped by the KEGG pathway of their KEGG reaction, so a group may be only a fragment of its pathway. Arrows are two-way because the pipeline did not curate directions.

- D-fructofuranose 1,6-bisphosphate(4-) <=> D-glyceraldehyde 3-phosphate + glycerone phosphate in the intracellular. D-fructose-1,6-bisphosphate D-glyceraldehyde-3-phosphate-lyase (glycerone-phosphate-forming) (EC 4.1.2.13), encoded by SAAV_2180 or SAAV_2672.
- glycerone phosphate <=> D-glyceraldehyde 3-phosphate in the intracellular. D-glyceraldehyde-3-phosphate aldose-ketose-isomerase (EC 5.3.1.1), encoded by SAAV_0740.
- D-glyceraldehyde + glycerone phosphate <=> D-fructofuranose 1-phosphate(2-) in the intracellular. D-Fructose 1-phosphate D-glyceraldehyde-3-phosphate-lyase (EC 4.1.2.13), encoded by SAAV_2180 or SAAV_2672.
- 2 H(+) + Protein histidine + D-fructofuranose 1-phosphate(2-) <=> beta-D-fructofuranose + Protein N(pi)-phospho-L-histidine in the intracellular. Protein-N(pai)-phosphohistidine:sugar N(pai)-phosphotransferase (EC 2.7.1.69), encoded by SAAV_0662 or SAAV_2711.
- 2 H(+) + Protein histidine + D-sorbitol-6-phosphate <=> D-mannitol + Protein N(pi)-phospho-L-histidine in the intracellular. Protein-N(pai)-phosphohistidine:sugar N(pai)-phosphotransferase (EC 2.7.1.69), encoded by SAAV_2210 or SAAV_2212.
- H(+) + NADH(2-) + beta-D-fructofuranose <=> D-glucitol + NAD(+) in the intracellular. D-Glucitol:NAD+ 2-oxidoreductase (EC 1.1.1.12, 1.1.1.14, 1.1.1.15, 1.1.1.9), encoded by SAAV_0215.
- H(+) + NADH(2-) + beta-D-fructofuranose 6-phosphate(2-) <=> NAD(+) + D-sorbitol-6-phosphate in the intracellular. D-Mannitol-1-phosphate:NAD+ 5-oxidoreductase (EC 1.1.1.140, 1.1.1.17), encoded by SAAV_2213.
- H(+) + ADP + beta-D-fructofuranose 6-phosphate(2-) <=> beta-D-fructofuranose + ATP in the intracellular. ATP:D-fructose 6-phosphotransferase (EC 2.7.1.1, 2.7.1.4), encoded by SAAV_2088.
- H(+) + ADP + D-fructofuranose 1-phosphate(2-) <=> beta-D-fructofuranose + ATP in the intracellular. ATP:D-fructose 1-phosphotransferase (EC 2.7.1.3), encoded by SAAV_0662 or SAAV_2711.
- H(+) + D-fructofuranose 1,6-bisphosphate(4-) + ADP <=> ATP + D-fructofuranose 1-phosphate(2-) in the intracellular. ATP:D-fructose-1-phosphate 6-phosphotransferase (EC 2.7.1.56), encoded by SAAV_0661.
- H(+) + D-fructofuranose 1,6-bisphosphate(4-) + ADP <=> ATP + beta-D-fructofuranose 6-phosphate(2-) in the intracellular. ATP:D-fructose-6-phosphate 1-phosphotransferase (EC 2.7.1.11), encoded by SAAV_1688 or SAAV_2581.
- H2O + D-fructofuranose 1,6-bisphosphate(4-) <=> beta-D-fructofuranose 6-phosphate(2-) + phosphate in the intracellular. D-Fructose-1,6-bisphosphate 1-phosphohydrolase (EC 3.1.3.11), encoded by SAAV_2581 or SAAV_1688.
- beta-D-fructofuranose 6-phosphate(2-) <=> D-mannopyranose 6-phosphate(2-) in the intracellular. D-mannose-6-phosphate aldose-ketose-isomerase (EC 5.3.1.8), encoded by SAAV_2198 or SAAV_2712.
- H(+) + D-fructofuranose 1,6-bisphosphate(4-) + phosphate <=> diphosphate(3-) + beta-D-fructofuranose 6-phosphate(2-) in the intracellular. diphosphate:D-fructose-6-phosphate 1-phosphotransferase (EC 2.7.1.90), encoded by SAAV_1688 or SAAV_2581.

Genes: SAAV_2180, SAAV_2672, SAAV_0740, SAAV_1688, SAAV_2581, SAAV_0662, SAAV_2711, SAAV_0215, SAAV_2210, SAAV_2212, SAAV_2088, SAAV_2213, SAAV_2198, SAAV_2712, SAAV_0661